A KEGG organism pathway
Organism: Salmonella enterica subsp. enterica serovar Gallinarum/pullorum RKS5078 (Prokaryotes > Bacteria > Enterobacteria > Salmonella)
Derived from the reference map by orthology, which does not show that the pathway is active here.

Reaction sequence 1:
1) Pyruvate => (S)-2-Acetolactate. (S)-2-Acetolactate + CO2 <=> 2 Pyruvate (R00226, EC 2.2.1.6). Catalysed by acetolactate synthase I/II/III large subunit: ilvB (SPUL_3771); acetolactate synthase I/III small subunit: ilvH (SPUL_0124), ilvN (SPUL_3772); acetolactate synthase II small subunit: ilvM (SPUL_3522).
2) (S)-2-Acetolactate <=> 3-Hydroxy-3-methyl-2-oxobutanoic acid (R05071, EC 1.1.1.86). Catalysed by ketol-acid reductoisomerase: ilvC (SPUL_3515).
3) 3-Hydroxy-3-methyl-2-oxobutanoic acid => (R)-2,3-Dihydroxy-3-methylbutanoate. (R)-2,3-Dihydroxy-3-methylbutanoate + NADP+ <=> 3-Hydroxy-3-methyl-2-oxobutanoic acid + NADPH + H+ (R04440, EC 1.1.1.86). Catalysed by ketol-acid reductoisomerase: ilvC.
- Alternative to steps 2-3: (S)-2-Acetolactate => (R)-2,3-Dihydroxy-3-methylbutanoate. (R)-2,3-Dihydroxy-3-methylbutanoate + NADP+ <=> (S)-2-Acetolactate + NADPH + H+ (R04439, EC 1.1.1.86). Catalysed by ketol-acid reductoisomerase: ilvC.
4) (R)-2,3-Dihydroxy-3-methylbutanoate => 3-Methyl-2-oxobutanoic acid. (R)-2,3-Dihydroxy-3-methylbutanoate <=> 3-Methyl-2-oxobutanoic acid + H2O (R04441, EC 4.2.1.9). Catalysed by dihydroxy-acid dehydratase: ilvD (SPUL_3520), SPUL_4049.
5) 3-Methyl-2-oxobutanoic acid <=> L-Valine. L-Valine + 2-Oxoglutarate <=> 3-Methyl-2-oxobutanoic acid + L-Glutamate (R01214, EC 2.6.1.42). Catalysed by branched-chain amino acid aminotransferase: ilvE (SPUL_3521).
6) New starting compound: 2-Oxobutanoate => (S)-2-Aceto-2-hydroxybutanoate. Pyruvate + 2-Oxobutanoate <=> (S)-2-Aceto-2-hydroxybutanoate + CO2 (R08648, EC 2.2.1.6). Catalysed by acetolactate synthase I/II/III large subunit: ilvB; acetolactate synthase I/III small subunit: ilvH, ilvN; acetolactate synthase II small subunit: ilvM.
7) (S)-2-Aceto-2-hydroxybutanoate <=> (R)-3-Hydroxy-3-methyl-2-oxopentanoate (R05069, EC 1.1.1.86). Catalysed by ketol-acid reductoisomerase: ilvC.
8) (R)-3-Hydroxy-3-methyl-2-oxopentanoate => (R)-2,3-Dihydroxy-3-methylpentanoate. (R)-2,3-Dihydroxy-3-methylpentanoate + NADP+ <=> (R)-3-Hydroxy-3-methyl-2-oxopentanoate + NADPH + H+ (R05068, EC 1.1.1.86). Catalysed by ketol-acid reductoisomerase: ilvC.
9) (R)-2,3-Dihydroxy-3-methylpentanoate => (S)-3-Methyl-2-oxopentanoic acid. (R)-2,3-Dihydroxy-3-methylpentanoate <=> (S)-3-Methyl-2-oxopentanoic acid + H2O (R05070, EC 4.2.1.9). Catalysed by dihydroxy-acid dehydratase: ilvD, SPUL_4049.
10) (S)-3-Methyl-2-oxopentanoic acid <=> L-Isoleucine. L-Isoleucine + 2-Oxoglutarate <=> (S)-3-Methyl-2-oxopentanoic acid + L-Glutamate (R02199, EC 2.6.1.42). Catalysed by branched-chain amino acid aminotransferase: ilvE.

Reaction sequence 2:
1) L-Aspartate => 4-Phospho-L-aspartate. ATP + L-Aspartate <=> ADP + 4-Phospho-L-aspartate (R00480, EC 2.7.2.4). Catalysed by aspartate kinase: lysC (SPUL_4209); bifunctional aspartokinase / homoserine dehydrogenase 1: thrA (SPUL_0002); bifunctional aspartokinase / homoserine dehydrogenase 2: metL (SPUL_3560).
2) 4-Phospho-L-aspartate => L-Aspartate 4-semialdehyde. L-Aspartate 4-semialdehyde + Orthophosphate + NADP+ <=> 4-Phospho-L-aspartate + NADPH + H+ (R02291, EC 1.2.1.11). Catalysed by aspartate-semialdehyde dehydrogenase: asd (SPUL_4041).
3) L-Aspartate 4-semialdehyde => (2S,4S)-4-Hydroxy-2,3,4,5-tetrahydrodipicolinate. L-Aspartate 4-semialdehyde + Pyruvate <=> (2S,4S)-4-Hydroxy-2,3,4,5-tetrahydrodipicolinate + H2O (R10147, EC 4.3.3.7). Catalysed by 4-hydroxy-tetrahydrodipicolinate synthase: dapA (SPUL_0391).
4) (2S,4S)-4-Hydroxy-2,3,4,5-tetrahydrodipicolinate => 2,3,4,5-Tetrahydrodipicolinate. 2,3,4,5-Tetrahydrodipicolinate + NAD+ + H2O <=> (2S,4S)-4-Hydroxy-2,3,4,5-tetrahydrodipicolinate + NADH + H+ (R04198, EC 1.17.1.8). Catalysed by 4-hydroxy-tetrahydrodipicolinate reductase: dapB (SPUL_0068). Alternatively: 2,3,4,5-Tetrahydrodipicolinate + NADP+ + H2O <=> (2S,4S)-4-Hydroxy-2,3,4,5-tetrahydrodipicolinate + NADPH + H+ (R04199, EC 1.17.1.8). Catalysed by 4-hydroxy-tetrahydrodipicolinate reductase: dapB.
5) 2,3,4,5-Tetrahydrodipicolinate => N-Succinyl-2-L-amino-6-oxoheptanedioate. Succinyl-CoA + 2,3,4,5-Tetrahydrodipicolinate + H2O <=> CoA + N-Succinyl-2-L-amino-6-oxoheptanedioate (R04365, EC 2.3.1.117). Catalysed by 2,3,4,5-tetrahydropyridine-2,6-dicarboxylate N-succinyltransferase: dapD (SPUL_0232).
6) N-Succinyl-2-L-amino-6-oxoheptanedioate => N-Succinyl-LL-2,6-diaminoheptanedioate. N-Succinyl-LL-2,6-diaminoheptanedioate + 2-Oxoglutarate <=> N-Succinyl-2-L-amino-6-oxoheptanedioate + L-Glutamate (R04475, EC 2.6.1.17). Catalysed by acetylornithine/N-succinyldiaminopimelate aminotransferase: argD (SPUL_4113).
7) N-Succinyl-LL-2,6-diaminoheptanedioate => LL-2,6-Diaminoheptanedioate. N-Succinyl-LL-2,6-diaminoheptanedioate + H2O <=> Succinate + LL-2,6-Diaminoheptanedioate (R02734, EC 3.5.1.18). Catalysed by succinyl-diaminopimelate desuccinylase: dapE (SPUL_0397).
8) LL-2,6-Diaminoheptanedioate <=> meso-2,6-Diaminoheptanedioate (R02735, EC 5.1.1.7). Catalysed by diaminopimelate epimerase: dapF (SPUL_3485).
9) meso-2,6-Diaminoheptanedioate => L-Lysine. meso-2,6-Diaminoheptanedioate <=> L-Lysine + CO2 (R00451, EC 4.1.1.20). Catalysed by diaminopimelate decarboxylase: lysA (SPUL_3025).

Reaction sequence 3 (genes listed for only part of it):
1) L-Aspartate => 4-Phospho-L-aspartate. Reaction R00480 (lysC, thrA, metL), as in step 1 of reaction sequence 2.
2) 4-Phospho-L-aspartate => L-Aspartate 4-semialdehyde. Reaction R02291 (asd), as in step 2 of reaction sequence 2.
3) L-Aspartate 4-semialdehyde => L-Homoserine. L-Homoserine + NAD+ <=> L-Aspartate 4-semialdehyde + NADH + H+ (R01773, EC 1.1.1.3). Catalysed by bifunctional aspartokinase / homoserine dehydrogenase 1: thrA; bifunctional aspartokinase / homoserine dehydrogenase 2: metL. Alternatively: L-Homoserine + NADP+ <=> L-Aspartate 4-semialdehyde + NADPH + H+ (R01775, EC 1.1.1.3). Catalysed by bifunctional aspartokinase / homoserine dehydrogenase 1: thrA; bifunctional aspartokinase / homoserine dehydrogenase 2: metL.
4) L-Homoserine => O-Succinyl-L-homoserine. Succinyl-CoA + L-Homoserine <=> CoA + O-Succinyl-L-homoserine (R01777, EC 2.3.1.46). Catalysed by homoserine O-succinyltransferase/O-acetyltransferase: metA (SPUL_4187).
5) O-Succinyl-L-homoserine => L-Cystathionine. O-Succinyl-L-homoserine + L-Cysteine <=> L-Cystathionine + Succinate (R03260, EC 2.5.1.48). Catalysed by cystathionine gamma-synthase: metB (SPUL_3561).
6) From the product of step 3: L-Homoserine => O-Phospho-L-homoserine. ATP + L-Homoserine <=> ADP + O-Phospho-L-homoserine (R01771, EC 2.7.1.39). Catalysed by homoserine kinase: thrB (SPUL_0003).
7) O-Phospho-L-homoserine => L-Cystathionine. Reaction R13363. No gene is listed for this step.
8) L-Cystathionine => L-Homocysteine. L-Cystathionine + H2O <=> L-Homocysteine + Ammonia + Pyruvate (R01286, EC 4.4.1.13). Catalysed by cysteine-S-conjugate beta-lyase: metC (SPUL_3168); cysteine-S-conjugate beta-lyase: SPUL_1365.
9) L-Homocysteine => L-Methionine. 5-Methyltetrahydrofolate + L-Homocysteine <=> Tetrahydrofolate + L-Methionine (R00946, EC 2.1.1.13). Catalysed by 5-methyltetrahydrofolate--homocysteine methyltransferase: metH (SPUL_4195). Alternatively: 5-Methyltetrahydropteroyltri-L-glutamate + L-Homocysteine <=> Tetrahydropteroyltri-L-glutamate + L-Methionine (R04405, EC 2.1.1.14). Catalysed by 5-methyltetrahydropteroyltriglutamate--homocysteine methyltransferase: metE (SPUL_3468).

Reaction sequence 4:
1) 5-Phospho-alpha-D-ribose 1-diphosphate => 1-(5-Phospho-D-ribosyl)-ATP. 1-(5-Phospho-D-ribosyl)-ATP + Diphosphate <=> ATP + 5-Phospho-alpha-D-ribose 1-diphosphate (R01071, EC 2.4.2.17). Catalysed by ATP phosphoribosyltransferase: hisG (SPUL_0827).
2) 1-(5-Phospho-D-ribosyl)-ATP => Phosphoribosyl-AMP. 1-(5-Phospho-D-ribosyl)-ATP + H2O <=> Phosphoribosyl-AMP + Diphosphate (R04035, EC 3.6.1.31). Catalysed by phosphoribosyl-AMP cyclohydrolase / phosphoribosyl-ATP pyrophosphohydrolase: hisI (SPUL_0820).
3) Phosphoribosyl-AMP => 5-(5-Phospho-D-ribosylaminoformimino)-1-(5-phosphoribosyl)-imidazole-4-carboxamide. Phosphoribosyl-AMP + H2O <=> 5-(5-Phospho-D-ribosylaminoformimino)-1-(5-phosphoribosyl)-imidazole-4-carboxamide (R04037, EC 3.5.4.19). Catalysed by phosphoribosyl-AMP cyclohydrolase / phosphoribosyl-ATP pyrophosphohydrolase: hisI.
4) 5-(5-Phospho-D-ribosylaminoformimino)-1-(5-phosphoribosyl)-imidazole-4-carboxamide <=> N-(5'-Phospho-D-1'-ribulosylformimino)-5-amino-1-(5''-phospho-D-ribosyl)-4-imidazolecarboxamide (R04640, EC 5.3.1.16). Catalysed by phosphoribosylformimino-5-aminoimidazole carboxamide ribotide isomerase: hisA (SPUL_0822).
5) N-(5'-Phospho-D-1'-ribulosylformimino)-5-amino-1-(5''-phospho-D-ribosyl)-4-imidazolecarboxamide => D-erythro-1-(Imidazol-4-yl)glycerol 3-phosphate. N-(5'-Phospho-D-1'-ribulosylformimino)-5-amino-1-(5''-phospho-D-ribosyl)-4-imidazolecarboxamide + L-Glutamine <=> D-erythro-1-(Imidazol-4-yl)glycerol 3-phosphate + 1-(5'-Phosphoribosyl)-5-amino-4-imidazolecarboxamide + L-Glutamate (R04558, EC 4.3.2.10). Catalysed by imidazole glycerol-phosphate synthase subunit HisF: hisF (SPUL_0821); imidazole glycerol-phosphate synthase subunit HisH: hisH (SPUL_0823).
6) D-erythro-1-(Imidazol-4-yl)glycerol 3-phosphate => 3-(Imidazol-4-yl)-2-oxopropyl phosphate. D-erythro-1-(Imidazol-4-yl)glycerol 3-phosphate <=> 3-(Imidazol-4-yl)-2-oxopropyl phosphate + H2O (R03457, EC 4.2.1.19). Catalysed by imidazoleglycerol-phosphate dehydratase / histidinol-phosphatase: hisB (SPUL_0824).
7) 3-(Imidazol-4-yl)-2-oxopropyl phosphate => L-Histidinol phosphate. L-Histidinol phosphate + 2-Oxoglutarate <=> 3-(Imidazol-4-yl)-2-oxopropyl phosphate + L-Glutamate (R03243, EC 2.6.1.9). Catalysed by histidinol-phosphate aminotransferase: hisC (SPUL_0825).
8) L-Histidinol phosphate => L-Histidinol. L-Histidinol phosphate + H2O <=> L-Histidinol + Orthophosphate (R03013, EC 3.1.3.15). Catalysed by imidazoleglycerol-phosphate dehydratase / histidinol-phosphatase: hisB.
9) L-Histidinol => L-Histidinal. L-Histidinol + NAD+ <=> L-Histidinal + NADH + H+ (R03012, EC 1.1.1.23). Catalysed by histidinol dehydrogenase: hisD (SPUL_0826).
10) L-Histidinal => L-Histidine. L-Histidinal + H2O + NAD+ <=> L-Histidine + NADH + H+ (R01163, EC 1.1.1.23). Catalysed by histidinol dehydrogenase: hisD.

Reaction sequence 5:
1) Phosphoenolpyruvate + D-Erythrose 4-phosphate => 2-Dehydro-3-deoxy-D-arabino-heptonate 7-phosphate. Phosphoenolpyruvate + D-Erythrose 4-phosphate + H2O <=> 2-Dehydro-3-deoxy-D-arabino-heptonate 7-phosphate + Orthophosphate (R01826, EC 2.5.1.54). Catalysed by 3-deoxy-7-phosphoheptulonate synthase: aroH (SPUL_1163), aroG (SPUL_2216), aroF (SPUL_2736).
2) 2-Dehydro-3-deoxy-D-arabino-heptonate 7-phosphate => 3-Dehydroquinate. 2-Dehydro-3-deoxy-D-arabino-heptonate 7-phosphate <=> 3-Dehydroquinate + Orthophosphate (R03083, EC 4.2.3.4). Catalysed by 3-dehydroquinate synthase: aroB (SPUL_4095).
3) 3-Dehydroquinate => 3-Dehydroshikimate. 3-Dehydroquinate <=> 3-Dehydroshikimate + H2O (R03084, EC 4.2.1.10). Catalysed by 3-dehydroquinate dehydratase I: aroD (SPUL_1176).
4) 3-Dehydroshikimate => Shikimate. Shikimate + NADP+ <=> 3-Dehydroshikimate + NADPH + H+ (R02413, EC 1.1.1.25). Catalysed by shikimate dehydrogenase: SPUL_3711, aroE (SPUL_4180).
5) Shikimate => Shikimate 3-phosphate. ATP + Shikimate <=> ADP + Shikimate 3-phosphate (R02412, EC 2.7.1.71). Catalysed by shikimate kinase: aroL (SPUL_2583), aroK (SPUL_4094).
6) Shikimate 3-phosphate => 5-O-(1-Carboxyvinyl)-3-phosphoshikimate. Phosphoenolpyruvate + Shikimate 3-phosphate <=> Orthophosphate + 5-O-(1-Carboxyvinyl)-3-phosphoshikimate (R03460, EC 2.5.1.19). Catalysed by 3-phosphoshikimate 1-carboxyvinyltransferase: aroA (SPUL_2029).
7) 5-O-(1-Carboxyvinyl)-3-phosphoshikimate => Chorismate. 5-O-(1-Carboxyvinyl)-3-phosphoshikimate <=> Chorismate + Orthophosphate (R01714, EC 4.2.3.5). Catalysed by chorismate synthase: aroC (SPUL_0500).

Reaction sequence 6:
1) Chorismate => Anthranilate. Chorismate + Ammonia <=> Anthranilate + Pyruvate + H2O (R00985, EC 4.1.3.27). Catalysed by anthranilate synthase/phosphoribosyltransferase: trpD (SPUL_1537). Alternatively: Chorismate + L-Glutamine <=> Anthranilate + Pyruvate + L-Glutamate (R00986, EC 4.1.3.27). Catalysed by anthranilate synthase/phosphoribosyltransferase: trpD.
2) Anthranilate => N-(5-Phospho-D-ribosyl)anthranilate. N-(5-Phospho-D-ribosyl)anthranilate + Diphosphate <=> Anthranilate + 5-Phospho-alpha-D-ribose 1-diphosphate (R01073, EC 2.4.2.18). Catalysed by anthranilate synthase/phosphoribosyltransferase: trpD.
3) N-(5-Phospho-D-ribosyl)anthranilate <=> 1-(2-Carboxyphenylamino)-1-deoxy-D-ribulose 5-phosphate (R03509, EC 5.3.1.24). Catalysed by indole-3-glycerol phosphate synthase / phosphoribosylanthranilate isomerase: trpC (SPUL_1538).
4) 1-(2-Carboxyphenylamino)-1-deoxy-D-ribulose 5-phosphate => Indoleglycerol phosphate. 1-(2-Carboxyphenylamino)-1-deoxy-D-ribulose 5-phosphate <=> Indoleglycerol phosphate + CO2 + H2O (R03508, EC 4.1.1.48). Catalysed by indole-3-glycerol phosphate synthase / phosphoribosylanthranilate isomerase: trpC.
5) Indoleglycerol phosphate => L-Tryptophan. L-Serine + Indoleglycerol phosphate <=> L-Tryptophan + D-Glyceraldehyde 3-phosphate + H2O (R02722, EC 4.2.1.20). Catalysed by tryptophan synthase alpha chain: trpA (SPUL_1540); tryptophan synthase beta chain: trpB (SPUL_1539).

Reaction sequence 7:
1) Glycerone phosphate <=> D-Glyceraldehyde 3-phosphate. D-Glyceraldehyde 3-phosphate <=> Glycerone phosphate (R01015, EC 5.3.1.1). Catalysed by triosephosphate isomerase (TIM): tpiA (SPUL_3582).
2) D-Glyceraldehyde 3-phosphate <=> 3-Phospho-D-glyceroyl phosphate. D-Glyceraldehyde 3-phosphate + Orthophosphate + NAD+ <=> 3-Phospho-D-glyceroyl phosphate + NADH + H+ (R01061, EC 1.2.1.12). Catalysed by glyceraldehyde 3-phosphate dehydrogenase (phosphorylating): gapA (SPUL_1094).
3) 3-Phospho-D-glyceroyl phosphate <=> 3-Phospho-D-glycerate. ATP + 3-Phospho-D-glycerate <=> ADP + 3-Phospho-D-glyceroyl phosphate (R01512, EC 2.7.2.3). Catalysed by phosphoglycerate kinase: pgk (SPUL_3071).
4) 3-Phospho-D-glycerate <=> 2-Phospho-D-glycerate. 2-Phospho-D-glycerate <=> 3-Phospho-D-glycerate (R01518, EC 5.4.2.11, 5.4.2.12). Catalysed by 2,3-bisphosphoglycerate-dependent phosphoglycerate mutase: gpmA (SPUL_2204); 2,3-bisphosphoglycerate-independent phosphoglycerate mutase: pmgI (SPUL_3860); 2,3-bisphosphoglycerate-dependent phosphoglycerate mutase: gpmB (SPUL_4573).
5) 2-Phospho-D-glycerate <=> Phosphoenolpyruvate. 2-Phospho-D-glycerate <=> Phosphoenolpyruvate + H2O (R00658, EC 4.2.1.11). Catalysed by enolase 1/2/3: eno (SPUL_2954).
6) Phosphoenolpyruvate => Pyruvate. ATP + Pyruvate <=> ADP + Phosphoenolpyruvate (R00200, EC 2.7.1.40). Catalysed by pyruvate kinase: pykF (SPUL_1195), pykA (SPUL_1772).

Reaction sequence 8:
1) L-Glutamate => N-Acetyl-L-glutamate. Acetyl-CoA + L-Glutamate <=> CoA + N-Acetyl-L-glutamate (R00259, EC 2.3.1.1). Catalysed by amino-acid N-acetyltransferase: argA (SPUL_3000).
2) N-Acetyl-L-glutamate => N-Acetyl-L-glutamate 5-phosphate. ATP + N-Acetyl-L-glutamate <=> ADP + N-Acetyl-L-glutamate 5-phosphate (R02649, EC 2.7.2.8). Catalysed by acetylglutamate kinase: argB (SPUL_3535).
3) N-Acetyl-L-glutamate 5-phosphate => N-Acetyl-L-glutamate 5-semialdehyde. N-Acetyl-L-glutamate 5-semialdehyde + Orthophosphate + NADP+ <=> N-Acetyl-L-glutamate 5-phosphate + NADPH + H+ (R03443, EC 1.2.1.38). Catalysed by N-acetyl-gamma-glutamyl-phosphate reductase: argC (SPUL_3536).
4) N-Acetyl-L-glutamate 5-semialdehyde => N-Acetylornithine. N-Acetylornithine + 2-Oxoglutarate <=> N-Acetyl-L-glutamate 5-semialdehyde + L-Glutamate (R02283, EC 2.6.1.11). Catalysed by acetylornithine/N-succinyldiaminopimelate aminotransferase: argD.
5) N-Acetylornithine => L-Ornithine. N-Acetylornithine + H2O <=> Acetate + L-Ornithine (R00669, EC 3.5.1.16). Catalysed by acetylornithine deacetylase: argE (SPUL_3537).

Reaction sequence 9:
1) D-Fructose 6-phosphate + D-Glyceraldehyde 3-phosphate <=> D-Erythrose 4-phosphate + D-Xylulose 5-phosphate (R01067, EC 2.2.1.1). Catalysed by transketolase: tktB (SPUL_0406), SPUL_0546, SPUL_0547, tktA (SPUL_3078).
2) D-Erythrose 4-phosphate + D-Fructose 6-phosphate <=> Sedoheptulose 7-phosphate + D-Glyceraldehyde 3-phosphate. Sedoheptulose 7-phosphate + D-Glyceraldehyde 3-phosphate <=> D-Erythrose 4-phosphate + D-Fructose 6-phosphate (R08575, EC 2.2.1.2). Catalysed by transaldolase: talB (SPUL_0007), talA (SPUL_0407).
3) Sedoheptulose 7-phosphate + D-Glyceraldehyde 3-phosphate <=> D-Ribose 5-phosphate + D-Xylulose 5-phosphate (R01641, EC 2.2.1.1). Catalysed by transketolase: tktB, SPUL_0546, SPUL_0547, tktA.
4) D-Xylulose 5-phosphate <=> D-Ribulose 5-phosphate. D-Ribulose 5-phosphate <=> D-Xylulose 5-phosphate (R01529, EC 5.1.3.1). Catalysed by ribulose-phosphate 3-epimerase: SPUL_3583, rpe (SPUL_4098).
5) D-Ribulose 5-phosphate <=> D-Ribose 5-phosphate. D-Ribose 5-phosphate <=> D-Ribulose 5-phosphate (R01056, EC 5.3.1.6). Catalysed by ribose 5-phosphate isomerase A: rpiA (SPUL_3063).

Reaction sequence 10:
1) 3-Phospho-D-glycerate <=> 3-Phosphonooxypyruvate. 3-Phospho-D-glycerate + NAD+ <=> 3-Phosphonooxypyruvate + NADH + H+ (R01513, EC 1.1.1.95). Catalysed by D-3-phosphoglycerate dehydrogenase / 2-oxoglutarate reductase: serA (SPUL_3062).
2) 3-Phosphonooxypyruvate <=> O-Phospho-L-serine. O-Phospho-L-serine + 2-Oxoglutarate <=> 3-Phosphonooxypyruvate + L-Glutamate (R04173, EC 2.6.1.52). Catalysed by phosphoserine aminotransferase: serC (SPUL_2031).
3) O-Phospho-L-serine => L-Serine. O-Phospho-L-serine + H2O <=> L-Serine + Orthophosphate (R00582, EC 3.1.3.3). Catalysed by phosphoserine phosphatase: serB (SPUL_4566).

Reaction sequence 11:
1) Chorismate <=> Prephenate (R01715, EC 5.4.99.5). Catalysed by chorismate mutase: SPUL_1071; chorismate mutase / prephenate dehydratase: pheA (SPUL_2733); chorismate mutase / prephenate dehydrogenase: tyrA (SPUL_2735).
2) Prephenate => Phenylpyruvate. Prephenate <=> Phenylpyruvate + H2O + CO2 (R01373, EC 4.2.1.51). Catalysed by chorismate mutase / prephenate dehydratase: pheA.
3) Phenylpyruvate => L-Phenylalanine. L-Phenylalanine + 2-Oxoglutarate <=> Phenylpyruvate + L-Glutamate (R00694, EC 2.6.1.1, 2.6.1.57, 2.6.1.9). Catalysed by aspartate aminotransferase: aspC (SPUL_2009); histidinol-phosphate aminotransferase: hisC; aromatic-amino-acid transaminase: tyrB (SPUL_4239).

Reaction sequence 12:
1) Chorismate => Prephenate. Reaction R01715 (SPUL_1071, pheA, tyrA), as in step 1 of reaction sequence 11.
2) Prephenate => 3-(4-Hydroxyphenyl)pyruvate. Prephenate + NAD+ <=> 3-(4-Hydroxyphenyl)pyruvate + CO2 + NADH + H+ (R01728, EC 1.3.1.12). Catalysed by chorismate mutase / prephenate dehydrogenase: tyrA.
3) 3-(4-Hydroxyphenyl)pyruvate => L-Tyrosine. L-Tyrosine + 2-Oxoglutarate <=> 3-(4-Hydroxyphenyl)pyruvate + L-Glutamate (R00734, EC 2.6.1.1, 2.6.1.57, 2.6.1.9). Catalysed by aspartate aminotransferase: aspC; histidinol-phosphate aminotransferase: hisC; aromatic-amino-acid transaminase: tyrB.

Reaction sequence 13:
1) Oxaloacetate + Acetyl-CoA => Citrate. Citrate + CoA <=> Acetyl-CoA + H2O + Oxaloacetate (R00351, EC 2.3.3.1, 2.3.3.5). Catalysed by citrate synthase: gltA (SPUL_2244); 2-methylcitrate synthase: prpC (SPUL_2604).
2) Citrate => Isocitrate. Citrate <=> cis-Aconitate + H2O (R01325, EC 4.2.1.3). Catalysed by aconitate hydratase: acnA (SPUL_1523); aconitate hydratase 2 / 2-methylisocitrate dehydratase: acnB (SPUL_0171). Then: Isocitrate <=> cis-Aconitate + H2O (R01900, EC 4.2.1.3). Catalysed by aconitate hydratase: acnA; aconitate hydratase 2 / 2-methylisocitrate dehydratase: acnB. Alternatively: Citrate <=> Isocitrate (R01324, EC 4.2.1.3). Catalysed by aconitate hydratase: acnA; aconitate hydratase 2 / 2-methylisocitrate dehydratase: acnB.
3) Isocitrate => 2-Oxoglutarate. Isocitrate + NADP+ <=> Oxalosuccinate + NADPH + H+ (R01899, EC 1.1.1.42). Catalysed by isocitrate dehydrogenase: icdA (SPUL_1042). Then: Oxalosuccinate <=> 2-Oxoglutarate + CO2 (R00268, EC 1.1.1.42). Catalysed by isocitrate dehydrogenase: icdA. Alternatively: Isocitrate + NADP+ <=> 2-Oxoglutarate + CO2 + NADPH + H+ (R00267, EC 1.1.1.42). Catalysed by isocitrate dehydrogenase: icdA.

Reaction sequence 14:
1) L-Glutamate => L-Glutamyl 5-phosphate. ATP + L-Glutamate <=> ADP + L-Glutamyl 5-phosphate (R00239, EC 2.7.2.11). Catalysed by glutamate 5-kinase: proB (SPUL_2651).
2) L-Glutamyl 5-phosphate => L-Glutamate 5-semialdehyde. L-Glutamate 5-semialdehyde + Orthophosphate + NADP+ <=> L-Glutamyl 5-phosphate + NADPH + H+ (R03313, EC 1.2.1.41). Catalysed by glutamate-5-semialdehyde dehydrogenase: proA (SPUL_2650).
3) L-Glutamate 5-semialdehyde => (S)-1-Pyrroline-5-carboxylate. L-Glutamate 5-semialdehyde <=> (S)-1-Pyrroline-5-carboxylate + H2O (R03314). Non-enzymatic.
4) (S)-1-Pyrroline-5-carboxylate => L-Proline. L-Proline + NADP+ <=> (S)-1-Pyrroline-5-carboxylate + NADPH + H+ (R01251, EC 1.5.1.2). Catalysed by pyrroline-5-carboxylate reductase: proC (SPUL_2586).

Reaction sequence 15:
1) Carbamoyl phosphate + L-Ornithine => L-Citrulline. Carbamoyl phosphate + L-Ornithine <=> Orthophosphate + L-Citrulline (R01398, EC 2.1.3.3). Catalysed by ornithine carbamoyltransferase: SPUL_4439, argI (SPUL_4445).
2) L-Citrulline + L-Aspartate => N-(L-Arginino)succinate. ATP + L-Citrulline + L-Aspartate <=> AMP + Diphosphate + N-(L-Arginino)succinate (R01954, EC 6.3.4.5). Catalysed by argininosuccinate synthase: argG (SPUL_3298).
3) N-(L-Arginino)succinate => L-Arginine + Fumarate. N-(L-Arginino)succinate <=> Fumarate + L-Arginine (R01086, EC 4.3.2.1). Catalysed by argininosuccinate lyase: argH (SPUL_3534).

Reaction sequence 16:
1) L-Serine => O-Acetyl-L-serine. L-Serine + Acetyl-CoA <=> O-Acetyl-L-serine + CoA (R00586, EC 2.3.1.30). Catalysed by serine O-acetyltransferase: cysE (SPUL_3865).
2) O-Acetyl-L-serine + Hydrogen sulfide => L-Cysteine. O-Acetyl-L-serine + Hydrogen sulfide <=> L-Cysteine + Acetate (R00897, EC 2.5.1.47). Catalysed by cysteine synthase: cysK (SPUL_0452), SPUL_2506.

Reaction sequence 17 (genes listed for only part of it):
1) Pyruvate => (R)-2-Methylmalate. Reaction R07399. No gene is listed for this step.
2) (R)-2-Methylmalate => 2-Methylmaleate. (R)-2-Methylmalate <=> 2-Methylmaleate + H2O (R03896, EC 4.2.1.35). Catalysed by 3-isopropylmalate/(R)-2-methylmalate dehydratase large subunit: leuC (SPUL_0119), SPUL_2644; 3-isopropylmalate/(R)-2-methylmalate dehydratase small subunit: leuD (SPUL_0118).
3) 2-Methylmaleate => D-erythro-3-Methylmalate. 2-Methylmaleate + H2O <=> D-erythro-3-Methylmalate (R03898, EC 4.2.1.35). Catalysed by 3-isopropylmalate/(R)-2-methylmalate dehydratase large subunit: leuC, SPUL_2644; 3-isopropylmalate/(R)-2-methylmalate dehydratase small subunit: leuD.
4) D-erythro-3-Methylmalate => 2-Oxobutanoate. 2-Oxobutanoate + CO2 + NADH + H+ <=> D-erythro-3-Methylmalate + NAD+ (R00994, EC 1.1.1.85). Catalysed by 3-isopropylmalate dehydrogenase: leuB (SPUL_0120).

Reaction sequence 18 (genes listed for only part of it):
1) L-Methionine => S-Adenosyl-L-methionine. Orthophosphate + Diphosphate + S-Adenosyl-L-methionine <=> ATP + L-Methionine + H2O (R00177, EC 2.5.1.6). Catalysed by S-adenosylmethionine synthetase: metK (SPUL_3092).
2) S-Adenosyl-L-methionine => S-Adenosyl-L-homocysteine. Reaction R10404. No gene is listed for this step.
3) S-Adenosyl-L-homocysteine => S-Ribosyl-L-homocysteine. S-Adenosyl-L-homocysteine + H2O <=> S-Ribosyl-L-homocysteine + Adenine (R00194, EC 3.2.2.9). Catalysed by adenosylhomocysteine nucleosidase: pfs (SPUL_0226).
4) S-Ribosyl-L-homocysteine => L-Homocysteine. S-Ribosyl-L-homocysteine <=> (S)-4,5-Dihydroxypentane-2,3-dione + L-Homocysteine (R01291, EC 4.4.1.21). Catalysed by S-ribosylhomocysteine lyase: luxS (SPUL_2816).
5) L-Homocysteine => L-Cystathionine. Reaction R10305. No gene is listed for this step.
6) L-Cystathionine => L-Cysteine. Reaction R01001. No gene is listed for this step.

Reaction sequence 19 (genes listed for only part of it):
1) D-Ribulose 5-phosphate + Formaldehyde <=> D-arabino-Hex-3-ulose 6-phosphate. Reaction R05338. No gene is listed for this step.
2) D-arabino-Hex-3-ulose 6-phosphate <=> D-Fructose 6-phosphate. Reaction R05339. No gene is listed for this step.
3) D-Fructose 6-phosphate <=> D-Fructose 1,6-bisphosphate. ATP + D-Fructose 6-phosphate <=> ADP + D-Fructose 1,6-bisphosphate (R00756, EC 2.7.1.11). Catalysed by 6-phosphofructokinase 1: pfkA (SPUL_3602); 6-phosphofructokinase 2: pfkB (SPUL_1143).
4) D-Fructose 1,6-bisphosphate <=> D-Glyceraldehyde 3-phosphate. D-Fructose 1,6-bisphosphate <=> Glycerone phosphate + D-Glyceraldehyde 3-phosphate (R01068, EC 4.1.2.13). Catalysed by fructose-bisphosphate aldolase, class II: fba (SPUL_3070).

Further reactions:
- N-Acetyl-L-citrulline => L-Citrulline. N-Acetyl-L-citrulline + H2O <=> Acetate + L-Citrulline (R09107, EC 3.5.1.16). Catalysed by acetylornithine deacetylase: argE.
- L-Threonine => 2-Oxobutanoate. L-Threonine <=> 2-Oxobutanoate + Ammonia (R00996, EC 4.3.1.19). Catalysed by threonine dehydratase: tdcB (SPUL_3257), ilvA (SPUL_3519).
- O-Phospho-L-homoserine => L-Threonine. O-Phospho-L-homoserine + H2O <=> L-Threonine + Orthophosphate (R01466, EC 4.2.3.1). Catalysed by threonine synthase: thrC (SPUL_0004).
- Prephenate => L-Arogenate. Oxaloacetate + L-Arogenate <=> L-Aspartate + Prephenate (R01731, EC 2.6.1.57). Catalysed by aromatic-amino-acid transaminase: tyrB.
- L-Arogenate => L-Phenylalanine. L-Arogenate <=> L-Phenylalanine + H2O + CO2 (R00691, EC 4.2.1.51). Catalysed by chorismate mutase / prephenate dehydratase: pheA.
- D-Ribose 5-phosphate => 5-Phospho-alpha-D-ribose 1-diphosphate. ATP + D-Ribose 5-phosphate <=> AMP + 5-Phospho-alpha-D-ribose 1-diphosphate (R01049, EC 2.7.6.1). Catalysed by ribose-phosphate pyrophosphokinase: prsA (SPUL_1594).
- alpha-Isopropylmalate => (2R,3S)-3-Isopropylmalate. (2R,3S)-3-Isopropylmalate <=> alpha-Isopropylmalate (R10170, EC 4.2.1.33). Catalysed by 3-isopropylmalate/(R)-2-methylmalate dehydratase large subunit: leuC, SPUL_2644; 3-isopropylmalate/(R)-2-methylmalate dehydratase small subunit: leuD.
- (2R,3S)-3-Isopropylmalate => 4-Methyl-2-oxopentanoate. (2R,3S)-3-Isopropylmalate + NAD+ <=> 4-Methyl-2-oxopentanoate + CO2 + NADH + H+ (R10052, EC 1.1.1.85). Catalysed by 3-isopropylmalate dehydrogenase: leuB.
- L-Aspartate <=> Oxaloacetate. L-Aspartate + 2-Oxoglutarate <=> Oxaloacetate + L-Glutamate (R00355, EC 2.6.1.1). Catalysed by aspartate aminotransferase: aspC.
- L-Aspartate => L-Asparagine. ATP + L-Aspartate + Ammonia <=> AMP + Diphosphate + L-Asparagine (R00483, EC 6.3.1.1). Catalysed by aspartate--ammonia ligase: asnA (SPUL_3690).
- L-Aspartate => L-Asparagine. ATP + L-Aspartate + L-Glutamine + H2O <=> AMP + Diphosphate + L-Asparagine + L-Glutamate (R00578, EC 6.3.5.4). Catalysed by asparagine synthase (glutamine-hydrolysing): asnB (SPUL_2285).
- L-Glutamate => L-Glutamine. ATP + L-Glutamate + Ammonia <=> ADP + Orthophosphate + L-Glutamine (R00253, EC 6.3.1.2). Catalysed by glutamine synthetase: glnA (SPUL_3664).
- L-Glutamine => L-Glutamate. 2 L-Glutamate + NADP+ <=> L-Glutamine + 2-Oxoglutarate + NADPH + H+ (R00114, EC 1.4.1.13). Catalysed by glutamate synthase (NADPH) large chain: gltB (SPUL_3340); glutamate synthase (NADPH) small chain: gltD (SPUL_3341).
- L-Threonine <=> Glycine. L-Threonine <=> Glycine + Acetaldehyde (R00751, EC 4.1.2.48). Catalysed by threonine aldolase: ltaA (SPUL_2071).
- Glycine <=> L-Serine. 5,10-Methylenetetrahydrofolate + Glycine + H2O <=> Tetrahydrofolate + L-Serine (R00945, EC 2.1.2.1). Catalysed by glycine hydroxymethyltransferase: glyA (SPUL_0320), SPUL_3554.
- L-Serine => Pyruvate. L-Serine <=> Pyruvate + Ammonia (R00220, EC 4.3.1.17, 4.3.1.19). Catalysed by L-serine dehydratase: SPUL_0693, sdaA (SPUL_1643), sdaB (SPUL_2980); threonine dehydratase: tdcB, ilvA.
- 2-Oxoglutarate <=> L-Glutamate. L-Alanine + 2-Oxoglutarate <=> Pyruvate + L-Glutamate (R00258, EC 2.6.1.2). Catalysed by alanine-synthesizing transaminase: yfbQ (SPUL_0557).
- (S)-1-Pyrroline-5-carboxylate => L-Proline. L-Proline + NAD+ <=> (S)-1-Pyrroline-5-carboxylate + NADH + H+ (R01248, EC 1.5.1.2). Catalysed by pyrroline-5-carboxylate reductase: proC.
- O-Phospho-L-serine => L-Cysteine. O-Phospho-L-serine + Hydrogen sulfide <=> L-Cysteine + Orthophosphate (R07274, EC 2.5.1.47). Catalysed by cysteine synthase: cysK, SPUL_2506.
- O-Acetyl-L-serine => S-Sulfo-L-cysteine. O-Acetyl-L-serine + Thiosulfate <=> S-Sulfo-L-cysteine + Acetate (R03132, EC 2.5.1.144). Catalysed by S-sulfo-L-cysteine synthase (O-acetyl-L-serine-dependent): cysM (SPUL_0440).
- L-Histidinol => L-Histidine. L-Histidinol + 2 NAD+ + H2O <=> L-Histidine + 2 NADH + 2 H+ (R01158, EC 1.1.1.23). Catalysed by histidinol dehydrogenase: hisD.
- L-Leucine <=> 4-Methyl-2-oxopentanoate. L-Leucine + 2-Oxoglutarate <=> 4-Methyl-2-oxopentanoate + L-Glutamate (R01090, EC 2.6.1.42). Catalysed by branched-chain amino acid aminotransferase: ilvE.

The pathway described above: Biosynthesis of amino acids - Salmonella enterica subsp. enterica serovar Gallinarum/pullorum RKS5078
KEGG pathway sel01230
Class: Pathway map

Modules complete in this genome:
- Valine/isoleucine biosynthesis, pyruvate => valine / 2-oxobutanoate => isoleucine (M00019)
- Serine biosynthesis, glycerate-3P => serine (M00020)
- Cysteine biosynthesis, serine => cysteine (M00021)
- Shikimate pathway, phosphoenolpyruvate + erythrose-4P => chorismate (M00022)
- Tryptophan biosynthesis, chorismate => tryptophan (M00023)
- Phenylalanine biosynthesis, chorismate => phenylpyruvate => phenylalanine (M00024)
- Tyrosine biosynthesis, chorismate => HPP => tyrosine (M00025)
- Histidine biosynthesis, PRPP => histidine (M00026)
- Ornithine biosynthesis, glutamate => ornithine (M00028)
- Citrate cycle, first carbon oxidation, oxaloacetate => 2-oxoglutarate (M00010)
- Glycolysis, core module involving three-carbon compounds (M00002)
- PRPP biosynthesis, ribose-5P => PRPP (M00005)
- Pentose phosphate pathway, non-oxidative phase, fructose-6P => ribose-5P (M00007)
- Proline biosynthesis, glutamate => proline (M00015)
- Lysine biosynthesis, succinyl-DAP pathway, aspartate => lysine (M00016)
- Methionine biosynthesis, aspartate => homoserine => methionine (M00017)
- Threonine biosynthesis, aspartate => homoserine => threonine (M00018)
- Isoleucine biosynthesis, threonine => 2-oxobutanoate => isoleucine (M00570)
- Arginine biosynthesis, ornithine => arginine (M00844)
